One subsystem of Gut microbiome atlas model msp_1144c, a genome-scale metabolic model of Bacteroidales bacterium M7 (metagenomic species pangenome msp_1144c): 16 reactions.
The model file names no subsystems; reactions are grouped by the subsystem or pathway that their identifiers have in BiGG, VMH, KEGG or MetaCyc, so a group may be only a fragment of its pathway.

1. L-Glutamate:NADP+ oxidoreductase (deaminating), EC 1.4.1.3, 1.4.1.4
   NADPH + NH3 + 2-Oxoglutarate + H+ → H2O + NADP + L-Glutamate  (cytosol)

2. L-Glutamate:ammonia ligase (ADP-forming), EC 6.3.1.2
   ATP + NH3 + L-Glutamate → ADP + Phosphate + L-Glutamine + H+  (cytosol)

3. L-Glutamate:NADP+ oxidoreductase (transaminating), EC 1.4.1.13
   NADPH + 2-Oxoglutarate + L-Glutamine + H+ → NADP + 2 L-Glutamate  (cytosol)

4. L-Alanine:2-oxoglutarate aminotransferase, EC 2.6.1.2
   2-Oxoglutarate + L-Alanine ⇌ Pyruvate + L-Glutamate  (cytosol)

5. L-Alanine:NAD+ oxidoreductase (deaminating), EC 1.4.1.1
   NADH + NH3 + Pyruvate + H+ → H2O + NAD + L-Alanine  (cytosol)

6. L-Glutamate 1-carboxy-lyase, EC 4.1.1.15, 4.1.1.19
   L-Glutamate + H+ → CO2 + GABA  (cytosol)

7. 4-Aminobutanoate:2-oxoglutarate aminotransferase, EC 2.6.1.19
   2-Oxoglutarate + GABA ⇌ L-Glutamate + 4-Oxobutanoate  (cytosol)

8. L-Aspartate:2-oxoglutarate aminotransferase, EC 2.6.1.1
   2-Oxoglutarate + L-Aspartate ⇌ L-Glutamate + Oxaloacetate  (cytosol)

9. L-Glutamine amidohydrolase, EC 3.5.1.2, 3.5.1.38, 6.3.5.5
   H2O + L-Glutamine → NH3 + L-Glutamate  (cytosol)

10. L-aspartate:L-glutamine amido-ligase (AMP-forming), EC 6.3.5.4
   H2O + ATP + L-Aspartate + L-Glutamine → PPi + AMP + L-Glutamate + L-Asparagine  (cytosol)

11. L-Asparagine amidohydrolase, EC 3.5.1.1, 3.5.1.38
   H2O + L-Asparagine → NH3 + L-Aspartate  (cytosol)

12. L-Aspartic acid:oxygen oxidoreductase (deaminating), EC 1.4.3.2, 1.4.3.16
   H2O + O2 + L-Aspartate → NH3 + H2O2 + Oxaloacetate  (cytosol)

13. L-Aspartate:ammonia ligase (AMP-forming), EC 6.3.1.1
   ATP + NH3 + L-Aspartate → PPi + AMP + L-Asparagine  (cytosol)

14. L-Citrulline:L-aspartate ligase (AMP-forming), EC 6.3.4.5
   ATP + L-Aspartate + Citrulline ⇌ PPi + AMP + L-Argininosuccinate  (cytosol)

15. N-(L-Argininosuccinate) arginie-lyase, EC 4.3.2.1
   L-Argininosuccinate → L-Arginine + Fumarate  (cytosol)

16. L-Glutamine:D-fructose-6-phosphate aminotransferase (hexose, EC 2.6.1.16
   L-Glutamine + D-fructose-6-phosphate → L-Glutamate + D-Glucosamine phosphate  (cytosol)

Subsystem: Alanine, aspartate and glutamate metabolism